One subsystem of AGORA2 Helicobacter pylori GAM115Ai, a genome-scale metabolic model of Helicobacter pylori GAM115Ai, version 2.01: 4 reactions and 3 genes.
Reactions are grouped by the subsystem they have in other AGORA2 strains.

1. GTP:alpha-D-glucose-1-phosphate guanylyltransferase
   D-Glucose 1-phosphate + GTP + H+ => GDP-glucose + Diphosphate  (cytoplasm)
   Genes: HMPREF1397_RS09705 or WP_001933246.1

2. Glucose-1-Phosphate Thymidylyltransferase, EC 2.7.7.24
   dTTP + D-Glucose 1-phosphate + H+ => dTDP-glucose(2-) + Diphosphate  (cytoplasm)

3. DTDPglucose 4, 6-Dehydratase, EC 4.2.1.46
   dTDP-glucose(2-) => dTDP-4-dehydro-6-deoxy-alpha-D-glucose(2-) + H2O  (cytoplasm)

4. UDP-4-amino-4-deoxy-L-arabinose--oxoglutarate aminotransferase
   L-glutamate + UDP-4-ketopentose <=> 2-Oxoglutarate + UDP-4-amino-4-deoxy-L-arabinose  (cytoplasm)
   Genes: WP_001933024.1

Genes: HMPREF1397_RS09705, WP_001933246.1, WP_001933024.1

Subsystem: Nucleotide sugar metabolism